Lactobacillus plantarum strain 8 PA 3 (Tjmoutinho/Lactobacillus): Methane metabolism
Organism: Lactiplantibacillus plantarum
3 reactions and 5 genes.
The model file names no subsystems; reactions are grouped by the subsystem or pathway that their identifiers have in BiGG, VMH, KEGG or MetaCyc, so a group may be only a fragment of its pathway.

- ATP + D-fructose-6-phosphate <-> ADP + H+ + D-fructose-1,6-bisphosphate in the cytosol. ATP:D-fructose-6-phosphate 1-phosphotransferase (EC 2.7.1.11), encoded by 1590_._545_._peg_._2112 or (1590_._545_._peg_._1022 or 1590_._545_._peg_._3071).
- H2O + D-fructose-1,6-bisphosphate -> Phosphate + D-fructose-6-phosphate in the cytosol. D-Fructose-1,6-bisphosphate 1-phosphohydrolase (EC 3.1.3.11), encoded by 1590_._545_._peg_._89.
- D-fructose-1,6-bisphosphate <-> Glycerone-phosphate + Glyceraldehyde3-phosphate in the cytosol. D-fructose-1,6-bisphosphate D-glyceraldehyde-3-phosphate-lyase (glycerone-phosphate-forming) (EC 4.1.2.13), encoded by 1590_._545_._peg_._1684.

Genes: 1590_._545_._peg_._2112, 1590_._545_._peg_._1022, 1590_._545_._peg_._3071, 1590_._545_._peg_._89, 1590_._545_._peg_._1684